One subsystem of BV (cumbof/muODE), a genome-scale metabolic model of an organism or community that the file does not name: 3 reactions and 4 genes.

1. ATP:L-aspartate 4-phosphotransferase, EC 2.7.2.4
   ATP + L-Aspartate <=> ADP + 4-Phospho-L-aspartate  (cytosol)
   Genes: CP000139_1_2069 or CP000139_1_3884
   KEGG R00480; MetaNetX MNXR96085

2. L-Aspartate-4-semialdehyde:NADP+ oxidoreductase (phosphorylating), EC 1.2.1.11
   Phosphate + NADP + L-Aspartate4-semialdehyde <=> H+ + NADPH + 4-Phospho-L-aspartate  (cytosol)
   Genes: CP000139_1_212
   KEGG R02291; MetaNetX MNXR96039

3. L-Aspartate-4-semialdehyde hydro-lyase (adding pyruvate and cyclizing), EC 4.3.3.7
   Pyruvate + L-Aspartate4-semialdehyde => H+ + H2O + (2S,4S)-4-Hydroxy-2,3,4,5-tetrahydrodipicolinate  (cytosol)
   Genes: CP000139_1_3337

Subsystem: dipicolinate biosynthesis